Sulfoquinovose metabolism - Geobacillus sp. GHH01
KEGG pathway ggh00566
Organism: Geobacillus sp. GHH01 (Prokaryotes > Bacteria > Bacilli > Geobacillus)
Projected from a reference pathway through KEGG orthologs, so not all of it need apply to this organism.

[Reactions]
- (2S)-3-Sulfolactaldehyde => (S)-3-Sulfolactate. (2S)-3-Sulfolactaldehyde + NADP+ + H2O <=> (S)-3-Sulfolactate + NADPH + H+ (R11678, EC 1.2.1.97). Catalysed by 3-sulfolactaldehyde dehydrogenase: GHH_c19750.
- Links (2S)-3-Sulfolactaldehyde and (S)-3-Sulfolactate. (2S)-3-Sulfolactaldehyde + NAD+ + H2O <=> (S)-3-Sulfolactate + NADH + H+ (R11677, EC 1.2.1.97). Catalysed by 3-sulfolactaldehyde dehydrogenase: GHH_c19750.
- (2R)-3-Sulfolactate <=> 3-Sulfopyruvate. (2R)-3-Sulfolactate + NAD+ <=> 3-Sulfopyruvate + NADH + H+ (R07136, EC 1.1.1.37). Catalysed by malate dehydrogenase: mdh (GHH_c28150).
